One subsystem of Path2Models BMID000000142077, a genome-scale metabolic model of Clostridium saccharoperbutylacetonicum N1-4(HMT): 5 reactions and 9 genes.
The model assigns no subsystems; reactions are grouped by the KEGG pathway of their KEGG reaction, so a group may be only a fragment of its pathway. Arrows are two-way because the pipeline did not curate directions.

1. butanoyl-CoA:acetyl-CoA C-butanoyltransferase, EC 2.3.1.155, 2.3.1.16, 2.3.1.9
   CoA + 3-oxohexanoyl-CoA ⇌ acetyl-CoA(4-) + butanoyl-CoA  (intracellular)
   Genes: Cspa_c06180 or Cspa_c17310 or Cspa_c20520 or Cspa_c50320

2. Acetyl-CoA:acetyl-CoA C-acetyltransferase, EC 2.3.1.16, 2.3.1.9
   CoA + acetoacetyl-CoA(4-) ⇌ 2 acetyl-CoA(4-)  (intracellular)
   Genes: Cspa_c06180 or Cspa_c17310 or Cspa_c20520 or Cspa_c50320

3. primary_alcohol:NAD+ oxidoreductase, EC 1.1.1.1, 1.1.1.71
   H(+) + NADH(2-) + aldehyde ⇌ NAD(+) + a primary alcohol  (intracellular)
   Genes: Cspa_c37180

4. (S)-3-Hydroxybutanoyl-CoA:NAD+ oxidoreductase, EC 1.1.1.157, 1.1.1.211, 1.1.1.35
   H(+) + NADH(2-) + acetoacetyl-CoA(4-) ⇌ (S)-3-hydroxybutanoyl-CoA(4-) + NAD(+)  (intracellular)
   Genes: Cspa_c04370 or Cspa_c20880 or Cspa_c22690

5. (S)-3-Hydroxybutanoyl-CoA hydro-lyase, EC 4.2.1.-, 4.2.1.116, 4.2.1.17, 4.2.1.55
   H2O + crotonoyl-CoA(4-) ⇌ (S)-3-hydroxybutanoyl-CoA(4-)  (intracellular)
   Genes: Cspa_c04330

Genes: Cspa_c06180, Cspa_c17310, Cspa_c20520, Cspa_c50320, Cspa_c37180, Cspa_c04330, Cspa_c04370, Cspa_c20880, Cspa_c22690

Subsystem: Fatty acid degradation